ROS detoxification in Proteus mirabilis C05028
Subsystem of AGORA2 Proteus mirabilis C05028, a genome-scale metabolic model of Proteus mirabilis C05028, version 2.01. It holds 3 reactions and 6 genes.
Reactions are grouped by the subsystem they have in other AGORA2 strains.

1. Superoxide Dismutase (SPODM), EC 1.15.1.1
   2 H+ + 2 superoxide -> Hydrogen peroxide + O2  (cytoplasm)
   Genes: D491_RS0113185 or D491_RS0104415 or D491_RS0104745

2. hydrogen peroxide reductase (thioredoxin) (THIORDXi), EC 1.11.1.7
   Hydrogen peroxide + Reduced thioredoxin -> 2 H2O + Oxidized thioredoxin  (cytoplasm)
   Genes: D491_RS0116625

3. Hydrogen-Peroxide:Hydrogen-Peroxide Oxidoreductase Ec:1.11.1.6 (r0010)
   2 Hydrogen peroxide -> 2 H2O + O2  (cytoplasm)
   Genes: D491_RS0102625 or WP_004248382.1 or WP_004248382.1 or D491_RS0102625